One subsystem of AGORA2 Bacteroides fragilis CL05T12C13, a genome-scale metabolic model of Bacteroides fragilis CL05T12C13, version 2.01: 3 reactions and 4 genes.

reaction | equation | compartment | EC | gene rule | PMID
3-cyano-L-alanine carboxy-lyase (3-aminopropiononitrile-forming) | L-3-Cyanoalanine + 2 H+ <-> 3-Aminopropiononitrile + CO2 | cytosol | - | WP_032496705.1 | -
Cyanoglycoside glucohydrolase | Cyanoglucoside + H2O <-> Cyanohydrin + D-glucose | cytosol | - | HMPREF1080_RS13240 or WP_005800566.1 | -
(Z)-phenylacetaldehyde-oxime hydro-lyase | (Z)-Phenylacetaldehyde oxime <-> Benzyl cyanide + H2O | cytosol | - | HMPREF1080_RS17250 | -

Genes: WP_032496705.1, HMPREF1080_RS13240, WP_005800566.1, HMPREF1080_RS17250

Subsystem: Cyanoamino acid metabolism